One subsystem of 1122921.3 (emmamglass/ProbioticsAndWomensHealth), a genome-scale metabolic model of Paenibacillus massiliensis 2301065 = DSM 16942: 8 reactions and 11 genes.
The model file names no subsystems; reactions are grouped by the subsystem or pathway that their identifiers have in BiGG, VMH, KEGG or MetaCyc, so a group may be only a fragment of its pathway.
Identifiers like paih:ASL14_01855 are KEGG genes, often of other species, which seem to stand in for this genome's matching genes.

1. dimethylamine:5-hydroxybenzimidazolylcobamide Co-methyltransferase, EC 2.1.1.249
   (CH3)2NH + CoM <=> Methanamine + Methyl CoM  (cytosol)
   Genes: paih:ASL14_01855

2. carbon-monoxide,water:ferredoxin oxidoreductase, EC 1.2.7.4
   CO2 + 3 H+ + Reducedferredoxin <=> H2O + CO + Oxidizedferredoxin  (cytosol)
   Genes: tfr:BR63_06570 or dhy:DESAM_22496

3. 5,10-methylenetetrahydromethanopterin:glycine hydroxymethyltransferase, EC 2.1.2.-, 2.1.2.1
   H4MPT + L-Serine <=> 5,10-Methylenetetrahydromethanopterin + H2O + Glycine  (cytosol)
   Genes: pih:UB51_08800 or ppeo:ABE82_23465 or aji:C0Z10_10315

4. D-Arabino-Hex-3-Ulose-6-Phosphate Isomerase, EC 5.3.1.27
   D-arabino-6-Phospho-hex-3-ulose <=> D-fructose-6-phosphate  (cytosol)
   Genes: ppq:PPSQR21_049260

5. Fructose-1,6-Bisphosphatase, Putative / D-Fructose-1,6-Bisphosphate 1-Phosphohydrolase, Putative / Fbpase, Putative, EC 3.1.3.11
   D-fructose-1,6-bisphosphate + H2O <=> Phosphate + D-fructose-6-phosphate  (cytosol)
   Genes: ppm:PPSC2_11380

6. Phosphofructokinase, EC 2.7.1.11
   ATP + D-fructose-6-phosphate <=> ADP + H+ + D-fructose-1,6-bisphosphate  (cytosol)
   Genes: ppy:PPE_01700

7. Fructose-Bisphosphate Aldolase, Putative, EC 4.1.2.13
   Glycerone-phosphate + Glyceraldehyde3-phosphate <=> D-fructose-1,6-bisphosphate  (cytosol)
   Genes: plen:EIM92_04055

8. (2S)-Lactyl-2-Diphospho-5'-Guanosine:7,8-Didemethyl-8-Hydroxy-5-Deazariboflavin Lactylphosphotransferase, EC 2.7.8.28
   7,8-didemethyl-8-hydroxy-5-deazariboflavin + lactyl-(2)-diphospho-(5')-guanosine => 10-[(2S,3S,4R)-5-{[(1S)-1-carboxylatoethyl phosphonato]oxy}-2,3,4-trihydroxypentyl]-8-hydroxy- 2,4-dioxo-2H,3H,4H,10H-pyrimido[4,5-b]quinolin-3-ide + H+ + GMP  (cytosol)
   Genes: gah:GAH_01892

Genes: ppm:PPSC2_11380, paih:ASL14_01855, ppy:PPE_01700, tfr:BR63_06570, dhy:DESAM_22496, pih:UB51_08800, ppeo:ABE82_23465, aji:C0Z10_10315, ppq:PPSQR21_049260, gah:GAH_01892, plen:EIM92_04055

Subsystem: Methane metabolism